BIFIDOSHUNT2 in an organism or community that the file does not name
Subsystem of B_fragilis_NCTC9343 (cumbof/muODE), a genome-scale metabolic model of an organism or community that the file does not name. It holds 73 reactions and 16 genes.

1. ATP:D-glucose 6-phosphotransferase (rxn00216_c0), EC 2.7.1.1, 2.7.1.2
   ATP + D-Glucose → H+ + ADP + D-glucose-6-phosphate  (cytosol)
   Genes: NC_003228_3_484

2. D-glucose-6-phosphate aldose-ketose-isomerase (rxn00558_c0), EC 5.3.1.9
   D-glucose-6-phosphate ⇌ D-fructose-6-phosphate  (cytosol)
   Genes: NC_003228_3_3541 or NC_003228_3_78

3. D-Fructose 6-phosphate:D-glyceraldehyde-3-phosphate glycolaldehyde transferase (rxn00785_c0), EC 2.2.1.1
   D-fructose-6-phosphate + Glyceraldehyde3-phosphate ⇌ D-Xylulose5-phosphate + D-Erythrose4-phosphate  (cytosol)
   Genes: NC_003228_3_1560

4. D-Ribulose-5-phosphate 3-epimerase (rxn01116_c0), EC 5.1.3.1
   D-Ribulose5-phosphate ⇌ D-Xylulose5-phosphate  (cytosol)
   Genes: NC_003228_3_3612

5. Sedoheptulose-7-phosphate:D-glyceraldehyde-3-phosphate glycolaldehyde transferase (rxn01200_c0), EC 2.2.1.1
   Glyceraldehyde3-phosphate + Sedoheptulose7-phosphate ⇌ ribose-5-phosphate + D-Xylulose5-phosphate  (cytosol)
   Genes: NC_003228_3_1560

6. D-ribose-5-phosphate aldose-ketose-isomerase (rxn00777_c0), EC 5.3.1.6
   ribose-5-phosphate ⇌ D-Ribulose5-phosphate  (cytosol)

7. D-ribose-5-phosphate aldose-ketose-isomerase (rxn15114_c0), EC 5.3.1.6
   alpha-D-Ribose 5-phosphate ⇌ D-Ribulose5-phosphate  (cytosol)

8. sedoheptulose-7-phosphate:D-glyceraldehyde-3-phosphate glycolaldehydetransferase (rxn04443_c0), EC 2.2.1.1
   ribose-5-phosphate + Aminofructose 6-phosphate ⇌ Sedoheptulose7-phosphate + Iminoerythrose 4-phosphate  (cytosol)
   Genes: NC_003228_3_1560

9. sedoheptulose-7-phosphate:D-glyceraldehyde-3-phosphate glyceronetransferase (rxn01333_c0), EC 2.2.1.2
   Glyceraldehyde3-phosphate + Sedoheptulose7-phosphate ⇌ D-fructose-6-phosphate + D-Erythrose4-phosphate  (cytosol)
   Genes: NC_003228_3_3013

10. beta-D-Glucose 6-phosphate ketol-isomerase (rxn02380_c0), EC 5.3.1.9
   beta-D-Glucose 6-phosphate ⇌ D-fructose-6-phosphate  (cytosol)
   Genes: NC_003228_3_3541 or NC_003228_3_78

11. beta-D-Fructose 6-phosphate:D-glyceraldehyde-3-phosphate glycolaldehyde transferase (rxn15271_c0), EC 2.2.1.1
   Glyceraldehyde3-phosphate + 6-O-phosphonato-beta-D-fructofuranose ⇌ D-Xylulose5-phosphate + D-Erythrose4-phosphate  (cytosol)
   Genes: NC_003228_3_1560

12. D-xylulose-5-phosphate:thiamin diphosphate glycolaldehydetransferase (rxn04676_c0), EC 2.2.1.1
   TPP + D-Xylulose5-phosphate ⇌ Glyceraldehyde3-phosphate + 2-(1,2-Dihydroxyethyl)-TPP  (cytosol)
   Genes: NC_003228_3_1560

13. D-Glyceraldehyde-3-phosphate:NAD+ oxidoreductase(phosphorylating) (rxn00781_c0), EC 1.2.1.12
   Phosphate + NAD + Glyceraldehyde3-phosphate ⇌ H+ + NADH + 1,3-Bisphospho-D-glycerate  (cytosol)
   Genes: NC_003228_3_845

14. ATP:3-phospho-D-glycerate 1-phosphotransferase (rxn01100_c0), EC 2.7.2.3
   ATP + 3-Phosphoglycerate ⇌ ADP + 1,3-Bisphospho-D-glycerate  (cytosol)
   Genes: NC_003228_3_3038

15. 3-phospho-D-glycerate 1,2-phosphomutase (rxn01216_c0), EC 5.4.2.11
   H+ + 1,3-Bisphospho-D-glycerate → DPG  (cytosol)
   Genes: NC_003228_3_3022

16. 2,3-bisphospho-D-glycerate 2-phosphohydrolase (rxn01104_c0), EC 5.4.2.11
   H2O + DPG → 2 H+ + Phosphate + 3-Phosphoglycerate  (cytosol)
   Genes: NC_003228_3_3022

17. 2-Phospho-D-glycerate 2,3-phosphomutase (rxn01106_c0), EC 5.4.2.12
   2-Phospho-D-glycerate ⇌ 3-Phosphoglycerate  (cytosol)
   Genes: NC_003228_3_230 or NC_003228_3_3022 or NC_003228_3_532

18. Sedoheptulose-7-phosphate:D-glyceraldehyde-3-phosphate glycolaldehyde transferase (rxn15228_c0), EC 2.2.1.1
   Glyceraldehyde3-phosphate + Sedoheptulose7-phosphate ⇌ D-Xylulose5-phosphate + alpha-D-Ribose 5-phosphate  (cytosol)
   Genes: NC_003228_3_1560

19. sedoheptulose-7-phosphate:D-glyceraldehyde-3-phosphate glycolaldehydetransferase (rxn15630_c0), EC 2.2.1.1
   Aminofructose 6-phosphate + alpha-D-Ribose 5-phosphate ⇌ Sedoheptulose7-phosphate + Iminoerythrose 4-phosphate  (cytosol)
   Genes: NC_003228_3_1560

20. D-Sedoheptulose-7-phosphate:thiamin diphosphate glycolaldehydetransferase (rxn04678_c0), EC 2.2.1.1
   TPP + Sedoheptulose7-phosphate ⇌ ribose-5-phosphate + 2-(1,2-Dihydroxyethyl)-TPP  (cytosol)
   Genes: NC_003228_3_1560

21. D-Sedoheptulose-7-phosphate:thiamin diphosphate glycolaldehydetransferase (rxn15640_c0), EC 2.2.1.1
   TPP + Sedoheptulose7-phosphate ⇌ 2-(1,2-Dihydroxyethyl)-TPP + alpha-D-Ribose 5-phosphate  (cytosol)
   Genes: NC_003228_3_1560

22. alpha-D-Glucose 6-phosphate ketol-isomerase (rxn01977_c0), EC 5.3.1.9
   D-glucose-6-phosphate ⇌ beta-D-Glucose 6-phosphate  (cytosol)
   Genes: NC_003228_3_3541 or NC_003228_3_78

23. ATP:acetate phosphotransferase (rxn00225_c0), EC 2.7.2.1
   ATP + Acetate ⇌ ADP + Acetylphosphate  (cytosol)
   Genes: NC_003228_3_2135 or NC_003228_3_403

24. 2-phospho-D-glycerate hydro-lyase (phosphoenolpyruvate-forming) (rxn00459_c0), EC 4.2.1.11
   2-Phospho-D-glycerate ⇌ H2O + Phosphoenolpyruvate  (cytosol)
   Genes: NC_003228_3_1085

25. ATP:pyruvate 2-O-phosphotransferase (rxn00148_c0), EC 2.7.1.40
   H+ + ADP + Phosphoenolpyruvate → Pyruvate + ATP  (cytosol)
   Genes: NC_003228_3_4206

26. (S)-Lactate:NAD+ oxidoreductase (rxn00499_c0), EC 1.1.1.27
   NAD + L-Lactate ⇌ Pyruvate + H+ + NADH  (cytosol)
   Genes: NC_003228_3_3332

27. GTP:pyruvate 2-O-phosphotransferase (rxn00304_c0), EC 2.7.1.40
   H+ + Phosphoenolpyruvate + GDP → Pyruvate + GTP  (cytosol)
   Genes: NC_003228_3_4206

28. CTP:pyruvate 2-O-phosphotransferase (rxn00411_c0), EC 2.7.1.40
   H+ + Phosphoenolpyruvate + CDP → Pyruvate + CTP  (cytosol)
   Genes: NC_003228_3_4206

29. UTP:pyruvate 2-O-phosphotransferase (rxn00460_c0), EC 2.7.1.40
   H+ + UDP + Phosphoenolpyruvate → Pyruvate + UTP  (cytosol)
   Genes: NC_003228_3_4206

30. ITP:pyruvate 2-O-phosphotransferase (rxn00517_c0), EC 2.7.1.40
   H+ + Phosphoenolpyruvate + IDP → Pyruvate + ITP  (cytosol)
   Genes: NC_003228_3_4206

31. ITP:D-glucose 6-phosphotransferase (rxn00518_c0), EC 2.7.1.1, 2.7.1.2
   D-Glucose + ITP → H+ + D-glucose-6-phosphate + IDP  (cytosol)
   Genes: NC_003228_3_484

32. ITP:D-fructose 6-phosphotransferase (rxn00635_c0), EC 2.7.1.1, 2.7.1.2
   D-Fructose + ITP → H+ + IDP + D-fructose-6-phosphate  (cytosol)
   Genes: NC_003228_3_484

33. ITP:D-mannose 6-phosphotransferase (rxn00976_c0), EC 2.7.1.1, 2.7.1.2
   ITP + D-Mannose → H+ + IDP + D-mannose-6-phosphate  (cytosol)
   Genes: NC_003228_3_484

34. ITP:D-glucosamine 6-phosphotransferase (rxn01442_c0), EC 2.7.1.1, 2.7.1.2
   ITP + GLUM → H+ + IDP + D-Glucosamine phosphate  (cytosol)
   Genes: NC_003228_3_484

35. ITP:D-hexose 6-phosphotransferase (rxn02043_c0), EC 2.7.1.1, 2.7.1.2
   ITP + D-Hexose → IDP + D-Hexose 6-phosphate  (cytosol)
   Genes: NC_003228_3_484

36. ITP:D-hexose 6-phosphotransferase (rxn02059_c0), EC 2.7.1.1, 2.7.1.2
   ITP + Sorbitol → H+ + IDP + Sorbitol 6-phosphate  (cytosol)
   Genes: NC_003228_3_484

37. ITP:D-glucose 6-phosphotransferase (rxn15058_c0), EC 2.7.1.1, 2.7.1.2
   ITP + ALPHA-D-GLUCOSE → H+ + IDP + 6-O-phosphonato-alpha-D-glucopyranose  (cytosol)
   Genes: NC_003228_3_484

38. alpha-D-Glucose 6-phosphate ketol-isomerase (rxn15364_c0), EC 5.3.1.9
   6-O-phosphonato-alpha-D-glucopyranose ⇌ 6-O-phosphonato-beta-D-fructofuranose  (cytosol)
   Genes: NC_003228_3_3541 or NC_003228_3_78

39. ITP:D-glucose 6-phosphotransferase (rxn15059_c0), EC 2.7.1.1, 2.7.1.2
   beta-D-Glucose + ITP → H+ + IDP + beta-D-Glucose 6-phosphate  (cytosol)
   Genes: NC_003228_3_484

40. ITP:D-fructose 6-phosphotransferase (rxn15084_c0), EC 2.7.1.1, 2.7.1.2
   D-Fructose + ITP → H+ + IDP + 6-O-phosphonato-beta-D-fructofuranose  (cytosol)
   Genes: NC_003228_3_484

41. ITP:D-mannose 6-phosphotransferase (rxn15175_c0), EC 2.7.1.1, 2.7.1.2
   ITP + ALPHA-D-MANNOSE → H+ + IDP + D-mannose-6-phosphate  (cytosol)
   Genes: NC_003228_3_484

42. ITP:D-mannose 6-phosphotransferase (rxn15176_c0), EC 2.7.1.1, 2.7.1.2
   ITP + beta-D-Mannose → H+ + IDP + D-mannose-6-phosphate  (cytosol)
   Genes: NC_003228_3_484

43. ITP:D-glucosamine 6-phosphotransferase (rxn15287_c0), EC 2.7.1.1, 2.7.1.2
   ITP + beta-D-Glucosamine → H+ + IDP + D-Glucosamine phosphate  (cytosol)
   Genes: NC_003228_3_484

44. dATP:pyruvate 2-O-phosphotransferase (rxn00840_c0), EC 2.7.1.40
   H+ + Phosphoenolpyruvate + dADP → Pyruvate + dATP  (cytosol)
   Genes: NC_003228_3_4206

45. dATP:D-glucose 6-phosphotransferase (rxn00841_c0), EC 2.7.1.1, 2.7.1.2
   D-Glucose + dATP → H+ + D-glucose-6-phosphate + dADP  (cytosol)
   Genes: NC_003228_3_484

46. dATP:D-fructose 6-phosphotransferase (rxn00842_c0), EC 2.7.1.1, 2.7.1.2
   D-Fructose + dATP → H+ + D-fructose-6-phosphate + dADP  (cytosol)
   Genes: NC_003228_3_484

47. dATP:D-mannose 6-phosphotransferase (rxn00978_c0), EC 2.7.1.1, 2.7.1.2
   dATP + D-Mannose → H+ + D-mannose-6-phosphate + dADP  (cytosol)
   Genes: NC_003228_3_484

48. dATP:D-glucosamine 6-phosphotransferase (rxn01443_c0), EC 2.7.1.1, 2.7.1.2
   dATP + GLUM → H+ + D-Glucosamine phosphate + dADP  (cytosol)
   Genes: NC_003228_3_484

49. dATP:D-hexose 6-phosphotransferase (rxn02044_c0), EC 2.7.1.1, 2.7.1.2
   dATP + D-Hexose → dADP + D-Hexose 6-phosphate  (cytosol)
   Genes: NC_003228_3_484

50. dATP:D-hexose 6-phosphotransferase (rxn02060_c0), EC 2.7.1.1, 2.7.1.2
   dATP + Sorbitol → H+ + dADP + Sorbitol 6-phosphate  (cytosol)
   Genes: NC_003228_3_484

51. dATP:D-glucose 6-phosphotransferase (rxn15148_c0), EC 2.7.1.1, 2.7.1.2
   dATP + ALPHA-D-GLUCOSE → H+ + dADP + 6-O-phosphonato-alpha-D-glucopyranose  (cytosol)
   Genes: NC_003228_3_484

52. dATP:D-glucose 6-phosphotransferase (rxn15149_c0), EC 2.7.1.1, 2.7.1.2
   beta-D-Glucose + dATP → H+ + dADP + beta-D-Glucose 6-phosphate  (cytosol)
   Genes: NC_003228_3_484

53. dATP:D-fructose 6-phosphotransferase (rxn15150_c0), EC 2.7.1.1, 2.7.1.2
   D-Fructose + dATP → H+ + dADP + 6-O-phosphonato-beta-D-fructofuranose  (cytosol)
   Genes: NC_003228_3_484

54. dATP:D-mannose 6-phosphotransferase (rxn15180_c0), EC 2.7.1.1, 2.7.1.2
   dATP + ALPHA-D-MANNOSE → H+ + D-mannose-6-phosphate + dADP  (cytosol)
   Genes: NC_003228_3_484

55. dATP:D-mannose 6-phosphotransferase (rxn15181_c0), EC 2.7.1.1, 2.7.1.2
   dATP + beta-D-Mannose → H+ + D-mannose-6-phosphate + dADP  (cytosol)
   Genes: NC_003228_3_484

56. dATP:D-glucosamine 6-phosphotransferase (rxn15288_c0), EC 2.7.1.1, 2.7.1.2
   dATP + beta-D-Glucosamine → H+ + D-Glucosamine phosphate + dADP  (cytosol)
   Genes: NC_003228_3_484

57. dGTP:pyruvate 2-O-phosphotransferase (rxn01354_c0), EC 2.7.1.40
   H+ + Phosphoenolpyruvate + dGDP → Pyruvate + dGTP  (cytosol)
   Genes: NC_003228_3_4206

58. NTP:pyruvate O2-phosphotransferase (rxn01667_c0), EC 2.7.1.40
   H+ + Phosphoenolpyruvate + NDP → Pyruvate + NTP  (cytosol)
   Genes: NC_003228_3_4206

59. ATP:D-fructose 6-phosphotransferase (rxn00547_c0), EC 2.7.1.1, 2.7.1.2
   ATP + D-Fructose → H+ + ADP + D-fructose-6-phosphate  (cytosol)
   Genes: NC_003228_3_484

60. ATP:D-mannose 6-phosphotransferase (rxn00975_c0), EC 2.7.1.1, 2.7.1.2
   ATP + D-Mannose → H+ + ADP + D-mannose-6-phosphate  (cytosol)
   Genes: NC_003228_3_484

61. ATP:beta-D-glucose 6-phosphotransferase (rxn01169_c0), EC 2.7.1.1, 2.7.1.2
   beta-D-Glucose + ATP → H+ + ADP + beta-D-Glucose 6-phosphate  (cytosol)
   Genes: NC_003228_3_484

62. ATP:D-glucosamine 6-phosphotransferase (rxn01439_c0), EC 2.7.1.1, 2.7.1.2
   ATP + GLUM → H+ + ADP + D-Glucosamine phosphate  (cytosol)
   Genes: NC_003228_3_484

63. ATP:D-hexose 6-phosphotransferase (rxn02042_c0), EC 2.7.1.1, 2.7.1.2
   ATP + D-Hexose → ADP + D-Hexose 6-phosphate  (cytosol)
   Genes: NC_003228_3_484

64. ATP:D-hexose 6-phosphotransferase (rxn02057_c0), EC 2.7.1.1, 2.7.1.2
   ATP + Sorbitol → H+ + ADP + Sorbitol 6-phosphate  (cytosol)
   Genes: NC_003228_3_484

65. 3-Mercaptolactate:NAD+ oxidoreductase (rxn02228_c0), EC 1.1.1.27
   NAD + 3-Mercaptolactate ⇌ H+ + NADH + Mercaptopyruvate  (cytosol)
   Genes: NC_003228_3_3332

66. 3-Phospho-D-erythronate hydro-lyase (rxn02936_c0), EC 4.2.1.11
   3-Phospho-D-erythronate ⇌ H2O + Phosphoenol-4-deoxy-3-tetrulosonate  (cytosol)
   Genes: NC_003228_3_1085

67. ATP:D-fructose 6-phosphotransferase (rxn15081_c0), EC 2.7.1.1, 2.7.1.2
   ATP + D-Fructose → H+ + ADP + 6-O-phosphonato-beta-D-fructofuranose  (cytosol)
   Genes: NC_003228_3_484

68. ATP:D-mannose 6-phosphotransferase (rxn15173_c0), EC 2.7.1.1, 2.7.1.2
   ATP + ALPHA-D-MANNOSE → H+ + ADP + D-mannose-6-phosphate  (cytosol)
   Genes: NC_003228_3_484

69. ATP:D-mannose 6-phosphotransferase (rxn15174_c0), EC 2.7.1.1, 2.7.1.2
   ATP + beta-D-Mannose → H+ + ADP + D-mannose-6-phosphate  (cytosol)
   Genes: NC_003228_3_484

70. ATP:alpha-D-glucose 6-phosphotransferase (rxn15249_c0), EC 2.7.1.1, 2.7.1.2
   ATP + ALPHA-D-GLUCOSE → H+ + ADP + 6-O-phosphonato-alpha-D-glucopyranose  (cytosol)
   Genes: NC_003228_3_484

71. ATP:D-glucosamine 6-phosphotransferase (rxn15284_c0), EC 2.7.1.1, 2.7.1.2
   ATP + beta-D-Glucosamine → H+ + ADP + D-Glucosamine phosphate  (cytosol)
   Genes: NC_003228_3_484

72. ATP:D-fructose 6-phosphotransferase (rxn15435_c0), EC 2.7.1.1, 2.7.1.2
   ATP + FRUCTOSE → H+ + ADP + 6-O-phosphonato-beta-D-fructofuranose  (cytosol)
   Genes: NC_003228_3_484

73. Ribulose Phosphate 3 Epimerase (rxn33862_c0), EC 5.1.3.1
   L-ribulose-5-phosphate ⇌ L-Xylulose 5-phosphate  (cytosol)
   Genes: NC_003228_3_3612